Benzoate degradation in Roseburia sp. CAG:197 (metagenomic species pangenome msp_0169)
Subsystem of Gut microbiome atlas model msp_0169, a genome-scale metabolic model of Roseburia sp. CAG:197 (metagenomic species pangenome msp_0169). It holds 3 reactions.
The model file names no subsystems; reactions are grouped by the subsystem or pathway that their identifiers have in BiGG, VMH, KEGG or MetaCyc, so a group may be only a fragment of its pathway.

reaction | equation | compartment | EC | gene rule | PMID
cis-1,2-dihydroxycyclohexa-3,5-diene-1-carboxylate:NAD+ | NAD + cis-1,2-dihydroxybenzoate => NADH + CO2 + Catechol | cytosol | 1.3.1.25 | - | -
(S)-3-Hydroxybutanoyl-CoA:NADP+ oxidoreductase | NADPH + H+ + Acetoacetyl-CoA => NADP + (S)-3-Hydroxybutyryl-CoA | cytosol | 1.1.1.157 | - | -
4-Carboxymuconolactone carboxy-lyase | H+ + 4-Carboxymuconolactone <=> CO2 + 3-oxoadipate-enol-lactone | cytosol | 4.1.1.44 | - | -